One subsystem of AGORA2 Salmonella enterica subsp enterica serovar Muenchen str 2009K 0951, a genome-scale metabolic model of Salmonella enterica subsp enterica serovar Muenchen str 2009K 0951, version 2.01: 22 reactions and 20 genes.

1. acetyl-CoA C-acyltransferase (butanoyl-CoA) (r), EC 2.3.1.16
   Acetyl-CoA + Butanoyl-CoA <-> 3-Oxohexanoyl-CoA + CoA  (cytosol)
   Genes: (WP_001248121.1 or L097_RS20155 or L097_RS12105 or WP_000438778.1) or (L097_RS20155 or L097_RS05375 or WP_000665980.1 or L097_RS12105)

2. acetyl-CoA C-acyltransferase (hexanoyl-CoA) (r), EC 2.3.1.16
   Acetyl-CoA + Hexanoyl-CoA (n-C6:0CoA) <-> 3-Oxooctanoyl-CoA + CoA  (cytosol)
   Genes: L097_RS20155 or WP_001248121.1 or L097_RS12105 or WP_000438778.1

3. acetyl-CoA C-acyltransferase (octanoyl-CoA) (r), EC 2.3.1.16
   Acetyl-CoA + Octanoyl-CoA (n-C8:0CoA) <-> 3-Oxodecanoyl-CoA + CoA  (cytosol)
   Genes: WP_001248121.1 or L097_RS20155 or WP_000438778.1 or L097_RS12105

4. acetyl-CoA C-acyltransferase (decanoyl-CoA) (r), EC 2.3.1.16
   Acetyl-CoA + Decanoyl-CoA (n-C10:0CoA) <-> 3-Oxododecanoyl-CoA + CoA  (cytosol)
   Genes: WP_001248121.1 or L097_RS20155 or L097_RS12105 or WP_000438778.1

5. acetyl-CoA C-acyltransferase (dodecanoyl-CoA) (r), EC 2.3.1.16
   Acetyl-CoA + Dodecanoyl-CoA (n-C12:0CoA) <-> 3-Oxotetradecanoyl-CoA + CoA  (cytosol)
   Genes: WP_001248121.1 or L097_RS20155 or WP_000438778.1 or L097_RS12105

6. acetyl-CoA C-acyltransferase (tetradecanoyl-CoA) (r), EC 2.3.1.16
   Acetyl-CoA + Tetradecanoyl-CoA (n-C14:0CoA) <-> 3-oxopalmitoyl-CoA(4-) + CoA  (cytosol)
   Genes: WP_001248121.1 or L097_RS20155 or WP_000438778.1 or L097_RS12105

7. O-Acylcarnitine acylhydrolase
   H2O + O-Acylcarnitine <-> R total + L-Carnitine + H+  (cytosol)
   Genes: WP_000815468.1 or L097_RS18605

8. crotonobetainyl-CoA: carnitine CoA transferase, EC 2.8.3.21
   L-Carnitine + crotonobetainyl-CoA <-> L-Carnitinyl-CoA + crotonobetaine  (cytosol)
   Genes: L097_RS16960

9. Butyrobetainyl-CoA conversion to crotonobetainyl-CoA
   gamma-butyrobetainyl-CoA + NAD+ <-> crotonobetainyl-CoA + H+ + NADH  (cytosol)

10. Acylcoa Hydrolase, Cis, Cis-11, 14-Eicosadienoyl Coenzyme A
   cis,cis-11,14-eicosadienoyl-CoA + H2O -> CoA + Cis,Cis-11,14-Eicosadienoic Acid + H+  (cytosol)
   Genes: L097_RS20595 or WP_000425487.1

11. (13Z,16Z)-Docosadi-13,16-enoyl-CoA hydrolase
   (13Z,16Z)-Docosadi-13,16-enoyl-CoA + H2O <-> CoA + 13,16-Docosadienoic acid + 2 H+  (cytosol)
   Genes: L097_RS20595 or WP_000425487.1

12. fatty-acyl-ACP hydrolase, EC 3.1.2.21
   H2O + Octanoyl-ACP (n-C8:0ACP) -> acyl carrier protein + H+ + octanoate (n-C8:0)  (cytosol)
   Genes: WP_000425487.1 or L097_RS20595

13. Acetyl Coenzyme A Acp Transacylase, EC 2.3.1.38
   acyl carrier protein + Acetyl-CoA <-> Acetyl-ACP + CoA  (cytosol)
   Genes: L097_RS23750 and L097_RS23730

14. fatty-acyl-ACP hydrolase
   Decanoyl-ACP (n-C10:0ACP) + H2O <-> acyl carrier protein + caprate + H+  (cytosol)
   Genes: WP_000425487.1 or L097_RS20595

15. Malonyl Coenzyme A-Acp Transacylase, EC 2.3.1.85
   acyl carrier protein + Malonyl-CoA <-> CoA + Malonyl-[acyl-carrier protein]  (cytosol)
   Genes: L097_RS23735

16. (3S)-3-Hydroxyacyl-CoA:NAD+ oxidoreductase
   (S)-3-Hydroxyacyl-CoA + NAD+ <-> 3-Oxoacyl-CoA + H+ + NADH  (cytosol)
   Genes: L097_RS12100 or L097_RS20150

17. (S)-3-Hydroxybutanoate:2-oxoglutarate oxidoreductase
   (S)-3-Hydroxybutanoate + 2-Oxoglutarate <-> Acetoacetate + (R)-2-Hydroxyglutarate  (cytosol)
   Genes: WP_024154215.1

18. Palmitoyl Coenzyme A Hydrolase, EC 3.1.2.2
   clupanodonyl CoA + H2O -> clupanodonic acid + CoA + H+  (cytosol)
   Genes: WP_000425487.1 or L097_RS20595

19. Palmitoyl Coenzyme A Hydrolase, EC 3.1.2.2
   11Z,14Z,17Z-Eicosatrienoyl Coenzyme A + H2O -> 11,14,17-Eicosatrienoic acid + CoA + H+  (cytosol)
   Genes: L097_RS20595 or WP_000425487.1

20. Palmitoyl Coenzyme A Hydrolase, EC 3.1.2.2
   adrenyl coenzyme A + H2O -> adrenic acid + CoA + H+  (cytosol)
   Genes: WP_000425487.1 or L097_RS20595

21. Palmitoyl-CoA:retinol O-acyltransferase
   O2 + Palmitoyl-CoA (n-C16:0CoA) + All-trans-Retinol -> Retinyl Palmitate + CoA + H2O  (cytosol)
   Genes: L097_RS19630 or WP_000086692.1

22. (5-Glutamyl)-Peptide:Amino-Acid 5-Glutamyltransferase Arachidonic Acid Metabolism, EC 3.4.19.14
   H2O + leukotriene C4(2-) <-> L-glutamate + Leukotriene D4  (cytosol)
   Genes: WP_021294479.1

Subsystem: Fatty acid oxidation